NAD Metabolism in Neofamilia massiliensis SIT13
Subsystem of EMBL GEMs Neofamilia massiliensis SIT13, a genome-scale metabolic model of Neofamilia massiliensis SIT13. It holds 4 reactions and 3 genes.
The model file names no subsystems; reactions are grouped by the subsystem or pathway that their identifiers have in BiGG, VMH, KEGG or MetaCyc, so a group may be only a fragment of its pathway.

reaction | equation | compartment | EC | gene rule | PMID
Nicotinate-mononucleotide adenylyltransferase | ATP + Deamino-NAD+ + L-Glutamine + H2O => AMP + L-Glutamate + H+ + NAD+ + Diphosphate | cytosol | 6.3.5.1 | WP_054251881.1 | -
Nicotinamide ribonucleotide phosphohydrolase | H2O + NMN => Phosphate + N Ribosylnicotinamide C11H15N2O5 | cytosol | 3.1.3.5 | WP_054252646.1 or WP_054252985.1 | -
Nicotinate D-ribonucleotide synthase (ATP) | ATP + Nicotinate D-ribonucleoside => ADP + H+ + Nicotinate D-ribonucleotide | cytosol | 2.7.1.173 | - | -
5'-nucleotidase | H2O + Nicotinate D-ribonucleotide => Phosphate + Nicotinate D-ribonucleoside | cytosol | 3.1.3.5 | WP_054252646.1 or WP_054252985.1 | -